Biosynthesis of cofactors - Mycolicibacterium farcinogenes (part 1 of 2)
KEGG pathway mfg01240
Organism: Mycolicibacterium farcinogenes (Prokaryotes > Bacteria > Actinomycetota > Mycolicibacterium)
Genes are placed on KEGG's reference pathway by orthology. The organism may not use every step.
Class: Pathway map

## Cobalamin biosynthesis, cobyrinate a,c-diamide => cobalamin (module M00122, complete in this genome)
(1) Cob(II)yrinate a,c diamide => Adenosyl cobyrinate a,c diamide. 2 ATP + 2 Cob(II)yrinate a,c diamide + [Reduced NADPH---hemoprotein reductase] <=> 2 Triphosphate + 2 Adenosyl cobyrinate a,c diamide + [Oxidized NADPH---hemoprotein reductase] (R12184, EC 2.5.1.17). Catalysed by cob(I)alamin adenosyltransferase: K6L26_10470; cob(I)alamin adenosyltransferase: cobO (K6L26_19935).
(2) Adenosyl cobyrinate a,c diamide => Adenosyl cobyrinate hexaamide. Adenosyl cobyrinate a,c diamide + 4 L-Glutamine + 4 ATP + 4 H2O <=> Adenosyl cobyrinate hexaamide + 4 L-Glutamate + 4 Orthophosphate + 4 ADP (R05225, EC 6.3.5.10). Catalysed by adenosylcobyric acid synthase: K6L26_20030.
(3) Adenosyl cobyrinate hexaamide => Adenosyl cobinamide. ATP + Adenosyl cobyrinate hexaamide + (R)-1-Aminopropan-2-ol <=> ADP + Orthophosphate + Adenosyl cobinamide (R07302, EC 6.3.1.10). Catalysed by adenosylcobinamide-phosphate synthase: K6L26_13190.
(4) Adenosyl cobinamide => Adenosyl cobinamide phosphate. Adenosyl cobinamide + ATP <=> Adenosyl cobinamide phosphate + ADP (R05221, EC 2.7.1.156). Catalysed by adenosylcobinamide kinase / adenosylcobinamide-phosphate guanylyltransferase: K6L26_13405. Alternatively: Adenosyl cobinamide + GTP <=> Adenosyl cobinamide phosphate + GDP (R06558, EC 2.7.1.156). Catalysed by adenosylcobinamide kinase / adenosylcobinamide-phosphate guanylyltransferase: K6L26_13405.
Alternative to steps 3-4: Adenosyl cobyrinate hexaamide => Adenosyl cobinamide phosphate. Adenosyl cobyrinate hexaamide + D-1-Aminopropan-2-ol O-phosphate + ATP <=> Adenosyl cobinamide phosphate + ADP + Orthophosphate (R06529, EC 6.3.1.10). Catalysed by adenosylcobinamide-phosphate synthase: K6L26_13190.
(5) Adenosyl cobinamide phosphate => Adenosine-GDP-cobinamide. Adenosyl cobinamide phosphate + GTP <=> Adenosine-GDP-cobinamide + Diphosphate (R05222, EC 2.7.7.62). Catalysed by adenosylcobinamide kinase / adenosylcobinamide-phosphate guanylyltransferase: K6L26_13405.
(6) New starting compound: Dimethylbenzimidazole => N1-(5-Phospho-alpha-D-ribosyl)-5,6-dimethylbenzimidazole. Nicotinate D-ribonucleotide + Dimethylbenzimidazole <=> Nicotinate + N1-(5-Phospho-alpha-D-ribosyl)-5,6-dimethylbenzimidazole + H+ (R04148, EC 2.4.2.21). Catalysed by nicotinate-nucleotide--dimethylbenzimidazole phosphoribosyltransferase: cobT (K6L26_13400).
(7) N1-(5-Phospho-alpha-D-ribosyl)-5,6-dimethylbenzimidazole => alpha-Ribazole. N1-(5-Phospho-alpha-D-ribosyl)-5,6-dimethylbenzimidazole + H2O <=> alpha-Ribazole + Orthophosphate (R04594, EC 3.1.3.73). Catalysed by ribonuclease H / adenosylcobalamin/alpha-ribazole phosphatase: K6L26_13225.
(8) Adenosine-GDP-cobinamide + alpha-Ribazole => Cobamide coenzyme. Cobamide coenzyme + GMP <=> Adenosine-GDP-cobinamide + alpha-Ribazole (R05223, EC 2.7.8.26). Catalysed by adenosylcobinamide-GDP ribazoletransferase: K6L26_13395.

## Heme biosynthesis, bacteria, glutamyl-tRNA => coproporphyrin III => heme (module M00926, complete in this genome)
(1) L-Glutamyl-tRNA(Glu) => (S)-4-Amino-5-oxopentanoate. L-Glutamyl-tRNA(Glu) + NADPH + H+ <=> (S)-4-Amino-5-oxopentanoate + tRNA(Glu) + NADP+ (R04109, EC 1.2.1.70). Catalysed by glutamyl-tRNA reductase: K6L26_26845.
(2) (S)-4-Amino-5-oxopentanoate => 5-Aminolevulinate. 5-Aminolevulinate <=> (S)-4-Amino-5-oxopentanoate (R02272, EC 5.4.3.8). Catalysed by glutamate-1-semialdehyde 2,1-aminomutase: hemL (K6L26_26760).
(3) 5-Aminolevulinate => Porphobilinogen. 2 5-Aminolevulinate <=> Porphobilinogen + 2 H2O (R00036, EC 4.2.1.24). Catalysed by porphobilinogen synthase: hemB (K6L26_26830).
(4) Porphobilinogen => Hydroxymethylbilane. 4 Porphobilinogen + H2O <=> Hydroxymethylbilane + 4 Ammonia (R00084, EC 2.5.1.61). Catalysed by hydroxymethylbilane synthase: hemC (K6L26_26840).
(5) Hydroxymethylbilane => Uroporphyrinogen III. Hydroxymethylbilane <=> Uroporphyrinogen III + H2O (R03165, EC 4.2.1.75). Catalysed by uroporphyrinogen-III synthase: K6L26_29700; uroporphyrinogen III methyltransferase / synthase: K6L26_26835.
(6) Uroporphyrinogen III => Coproporphyrinogen III. Uroporphyrinogen III <=> Coproporphyrinogen III + 4 CO2 (R03197, EC 4.1.1.37). Catalysed by uroporphyrinogen decarboxylase: hemE (K6L26_19140).
(7) Coproporphyrinogen III => Coproporphyrin III. Coproporphyrinogen III + 3 Oxygen <=> Coproporphyrin III + 3 Hydrogen peroxide (R04178, EC 1.3.3.15). Catalysed by protoporphyrinogen/coproporphyrinogen III oxidase: K6L26_16765, K6L26_19135.
(8) Coproporphyrin III => Fe-coproporphyrin III. Fe-coproporphyrin III + 2 H+ <=> Coproporphyrin III + Fe2+ (R11329, EC 4.99.1.9). Catalysed by protoporphyrin/coproporphyrin ferrochelatase: K6L26_17715.
(9) Fe-coproporphyrin III => Heme. Fe-coproporphyrin III + 2 Hydrogen peroxide <=> Heme + 2 CO2 + 4 H2O (R11522, EC 1.3.98.5). Catalysed by hydrogen peroxide-dependent heme synthase: K6L26_19130.

## Siroheme biosynthesis, glutamyl-tRNA => siroheme (module M00846, complete in this genome)
(1) L-Glutamyl-tRNA(Glu) => (S)-4-Amino-5-oxopentanoate. Reaction R04109 (K6L26_26845), as in step 1 of module M00926.
(2) (S)-4-Amino-5-oxopentanoate => 5-Aminolevulinate. Reaction R02272 (hemL), as in step 2 of module M00926.
(3) 5-Aminolevulinate => Porphobilinogen. Reaction R00036 (hemB), as in step 3 of module M00926.
(4) Porphobilinogen => Hydroxymethylbilane. Reaction R00084 (hemC), as in step 4 of module M00926.
(5) Hydroxymethylbilane => Uroporphyrinogen III. Reaction R03165 (K6L26_29700, K6L26_26835), as in step 5 of module M00926.
(6) Uroporphyrinogen III => Precorrin 2. 2 S-Adenosyl-L-methionine + Uroporphyrinogen III <=> 2 S-Adenosyl-L-homocysteine + Precorrin 2 (R03194, EC 2.1.1.107). Catalysed by uroporphyrin-III C-methyltransferase / precorrin-2 dehydrogenase / sirohydrochlorin ferrochelatase: cobA (K6L26_19925); uroporphyrinogen III methyltransferase / synthase: K6L26_26835.
(7) Precorrin 2 => Sirohydrochlorin. Precorrin 2 + NAD+ <=> Sirohydrochlorin + NADH + H+ (R03947, EC 1.3.1.76). Catalysed by uroporphyrin-III C-methyltransferase / precorrin-2 dehydrogenase / sirohydrochlorin ferrochelatase: cobA.
(8) Sirohydrochlorin => Siroheme. Siroheme + 2 H+ <=> Fe2+ + Sirohydrochlorin (R02864, EC 4.99.1.4). Catalysed by uroporphyrin-III C-methyltransferase / precorrin-2 dehydrogenase / sirohydrochlorin ferrochelatase: cobA.

## Pyrimidine ribonucleotide biosynthesis, UMP => UDP/UTP,CDP/CTP (module M00052, complete in this genome)
(1) UMP <=> UDP. ATP + UMP <=> ADP + UDP (R00158, EC 2.7.4.22). Catalysed by uridylate kinase: pyrH (K6L26_20260).
(2) UDP <=> UTP. ATP + UDP <=> ADP + UTP (R00156, EC 2.7.4.6). Catalysed by nucleoside-diphosphate kinase: ndk (K6L26_12095).
(3) UTP => CTP. ATP + UTP + Ammonia <=> ADP + Orthophosphate + CTP (R00571, EC 6.3.4.2). Catalysed by CTP synthase: K6L26_14895. Alternatively: ATP + UTP + L-Glutamine + H2O <=> ADP + Orthophosphate + CTP + L-Glutamate (R00573, EC 6.3.4.2). Catalysed by CTP synthase: K6L26_14895.
(4) CTP <=> CDP. ATP + CDP <=> ADP + CTP (R00570, EC 2.7.4.6). Catalysed by nucleoside-diphosphate kinase: ndk.

## NAD biosynthesis, aspartate => quinolinate => NAD (module M00115, complete in this genome)
(1) L-Aspartate => Iminoaspartate. L-Aspartate + Oxygen <=> Iminoaspartate + Hydrogen peroxide (R00481, EC 1.4.3.16). Catalysed by L-aspartate oxidase: K6L26_17435.
(2) Iminoaspartate => Quinolinate. Quinolinate + 2 H2O + Orthophosphate <=> Iminoaspartate + Glycerone phosphate (R04292, EC 2.5.1.72). Catalysed by quinolinate synthase: nadA (K6L26_17440).
(3) Quinolinate => Nicotinate D-ribonucleotide. Nicotinate D-ribonucleotide + Diphosphate + CO2 <=> Quinolinate + 5-Phospho-alpha-D-ribose 1-diphosphate (R03348, EC 2.4.2.19). Catalysed by nicotinate-nucleotide pyrophosphorylase (carboxylating): nadC (K6L26_17430).
(4) Nicotinate D-ribonucleotide => Deamino-NAD+. ATP + Nicotinate D-ribonucleotide <=> Diphosphate + Deamino-NAD+ (R03005, EC 2.7.7.18). Catalysed by nicotinate-nucleotide adenylyltransferase: nadD (K6L26_12170).
(5) Deamino-NAD+ => NAD+. ATP + Deamino-NAD+ + L-Glutamine + H2O <=> AMP + Diphosphate + NAD+ + L-Glutamate (R00257, EC 6.3.5.1). Catalysed by NAD+ synthase (glutamine-hydrolysing): K6L26_12135.

## Pantothenate biosynthesis, valine/L-aspartate => pantothenate (module M00119, complete in this genome)
(1) L-Valine <=> 3-Methyl-2-oxobutanoic acid. L-Valine + 2-Oxoglutarate <=> 3-Methyl-2-oxobutanoic acid + L-Glutamate (R01214, EC 2.6.1.42). Catalysed by branched-chain amino acid aminotransferase: K6L26_13390.
(2) 3-Methyl-2-oxobutanoic acid => 2-Dehydropantoate. 5,10-Methylenetetrahydrofolate + 3-Methyl-2-oxobutanoic acid + H2O <=> Tetrahydrofolate + 2-Dehydropantoate (R01226, EC 2.1.2.11). Catalysed by 3-methyl-2-oxobutanoate hydroxymethyltransferase: panB (K6L26_13275).
(3) 2-Dehydropantoate => (R)-Pantoate. (R)-Pantoate + NADP+ <=> 2-Dehydropantoate + NADPH + H+ (R02472, EC 1.1.1.169). Catalysed by 2-dehydropantoate 2-reductase: K6L26_18500, K6L26_18860.
(4) New starting compound: L-Aspartate => beta-Alanine. L-Aspartate <=> beta-Alanine + CO2 (R00489, EC 4.1.1.11). Catalysed by aspartate 1-decarboxylase: K6L26_04930.
(5) (R)-Pantoate + beta-Alanine => Pantothenate. ATP + (R)-Pantoate + beta-Alanine <=> AMP + Diphosphate + Pantothenate (R02473, EC 6.3.2.1). Catalysed by pantoate--beta-alanine ligase: panC (K6L26_04925).

## Coenzyme A biosynthesis, pantothenate => CoA (module M00120, complete in this genome)
(1) Pantothenate => D-4'-Phosphopantothenate. ATP + Pantothenate <=> ADP + D-4'-Phosphopantothenate (R03018, EC 2.7.1.33). Catalysed by type I pantothenate kinase: coaA (K6L26_08910); type III pantothenate kinase: K6L26_04935.
(2) D-4'-Phosphopantothenate => (R)-4'-Phosphopantothenoyl-L-cysteine. CTP + D-4'-Phosphopantothenate + L-Cysteine <=> CMP + Diphosphate + (R)-4'-Phosphopantothenoyl-L-cysteine (R04231, EC 6.3.2.5). Catalysed by phosphopantothenoylcysteine decarboxylase / phosphopantothenate---cysteine ligase: coaBC (K6L26_18205).
(3) (R)-4'-Phosphopantothenoyl-L-cysteine => Pantetheine 4'-phosphate. (R)-4'-Phosphopantothenoyl-L-cysteine <=> Pantetheine 4'-phosphate + CO2 (R03269, EC 4.1.1.36). Catalysed by phosphopantothenoylcysteine decarboxylase / phosphopantothenate---cysteine ligase: coaBC.
(4) Pantetheine 4'-phosphate => Dephospho-CoA. ATP + Pantetheine 4'-phosphate <=> Diphosphate + Dephospho-CoA (R03035, EC 2.7.7.3). Catalysed by pantetheine-phosphate adenylyltransferase: coaD (K6L26_20725).
(5) Dephospho-CoA => CoA. ATP + Dephospho-CoA <=> ADP + CoA (R00130, EC 2.7.1.24). Catalysed by dephospho-CoA kinase: coaE (K6L26_14540).

## Biotin biosynthesis, pimeloyl-ACP/CoA => biotin (module M00123, complete in this genome)
(1) Pimeloyl-[acyl-carrier protein] => 8-Amino-7-oxononanoate. Pimeloyl-[acyl-carrier protein] + L-Alanine <=> 8-Amino-7-oxononanoate + Acyl-carrier protein + CO2 (R10124, EC 2.3.1.47). Catalysed by 8-amino-7-oxononanoate synthase: K6L26_17495.
(2) New starting compound: Pimeloyl-CoA => 8-Amino-7-oxononanoate. Pimeloyl-CoA + L-Alanine <=> 8-Amino-7-oxononanoate + CoA + CO2 (R03210, EC 2.3.1.47). Catalysed by 8-amino-7-oxononanoate synthase: K6L26_17495.
(3) 8-Amino-7-oxononanoate => 7,8-Diaminononanoate. S-Adenosyl-L-methionine + 8-Amino-7-oxononanoate <=> S-Adenosyl-4-methylthio-2-oxobutanoate + 7,8-Diaminononanoate (R03231, EC 2.6.1.62). Catalysed by adenosylmethionine---8-amino-7-oxononanoate aminotransferase: K6L26_17500.
(4) 7,8-Diaminononanoate => Dethiobiotin. ATP + 7,8-Diaminononanoate + CO2 <=> ADP + Orthophosphate + Dethiobiotin (R03182, EC 6.3.3.3). Catalysed by dethiobiotin synthetase: bioD (K6L26_17490).
(5) Dethiobiotin => Biotin. Dethiobiotin + Sulfur donor + 2 S-Adenosyl-L-methionine + 2 e- + 2 H+ <=> Biotin + 2 L-Methionine + 2 5'-Deoxyadenosine (R01078, EC 2.8.1.6). Catalysed by biotin synthase: bioB (K6L26_17475).

## Adenine ribonucleotide biosynthesis, IMP => ADP,ATP (module M00049, complete in this genome)
(1) IMP => N6-(1,2-Dicarboxyethyl)-AMP. GTP + IMP + L-Aspartate <=> GDP + Orthophosphate + N6-(1,2-Dicarboxyethyl)-AMP (R01135, EC 6.3.4.4). Catalysed by adenylosuccinate synthase: K6L26_28110.
(2) N6-(1,2-Dicarboxyethyl)-AMP => AMP. N6-(1,2-Dicarboxyethyl)-AMP <=> Fumarate + AMP (R01083, EC 4.3.2.2). Catalysed by adenylosuccinate lyase: purB (K6L26_06195).
(3) AMP => ADP. ATP + AMP <=> 2 ADP (R00127, EC 2.7.4.3). Catalysed by adenylate kinase: K6L26_25230.
(4) ADP => ATP. ATP + NDP <=> ADP + Nucleoside triphosphate (R00331, EC 2.7.4.6). Catalysed by nucleoside-diphosphate kinase: ndk.

## Lipoic acid biosynthesis, plants and bacteria, octanoyl-ACP => dihydrolipoyl-E2/H (module M00881, complete in this genome)
(1) Octanoyl-[acp] => [Lipoyl-carrier protein E2]-N6-octanoyl-L-lysine. Octanoyl-[acp] + Lipoyl-carrier protein E2 <=> [Lipoyl-carrier protein E2]-N6-octanoyl-L-lysine + Acyl-carrier protein (R12427, EC 2.3.1.181). Catalysed by lipoyl(octanoyl) transferase: lipB (K6L26_13345).
(2) [Lipoyl-carrier protein E2]-N6-octanoyl-L-lysine => Enzyme N6-(dihydrolipoyl)lysine. [Lipoyl-carrier protein E2]-N6-octanoyl-L-lysine + [Fe-S] cluster scaffold protein carrying a [4Fe-4S]2+ cluster + 2 S-Adenosyl-L-methionine + 2 Reduced [2Fe-2S] ferredoxin + 8 H+ <=> Enzyme N6-(dihydrolipoyl)lysine + [Fe-S] cluster scaffold protein + 2 Hydrogen sulfide + 4 Fe2+ + 2 L-Methionine + 2 5'-Deoxyadenosine + 2 Oxidized [2Fe-2S] ferredoxin (R12423, EC 2.8.1.8). Catalysed by lipoyl synthase: lipA (K6L26_13340).
(3) From the substrate of step 1: Octanoyl-[acp] => [Glycine cleavage system H]-N6-octanoyl-L-lysine. Octanoyl-[acp] + Glycine cleavage system H <=> [Glycine cleavage system H]-N6-octanoyl-L-lysine + Acyl-carrier protein (R12428, EC 2.3.1.181). Catalysed by lipoyl(octanoyl) transferase: lipB.
(4) [Glycine cleavage system H]-N6-octanoyl-L-lysine => Dihydrolipoylprotein. [Glycine cleavage system H]-N6-octanoyl-L-lysine + [Fe-S] cluster scaffold protein carrying a [4Fe-4S]2+ cluster + 2 S-Adenosyl-L-methionine + 2 Reduced [2Fe-2S] ferredoxin + 8 H+ <=> Dihydrolipoylprotein + [Fe-S] cluster scaffold protein + 2 Hydrogen sulfide + 4 Fe2+ + 2 L-Methionine + 2 5'-Deoxyadenosine + 2 Oxidized [2Fe-2S] ferredoxin (R12424, EC 2.8.1.8). Catalysed by lipoyl synthase: lipA.

## Cobalamin biosynthesis, aerobic, uroporphyrinogen III => precorrin 2 => cobyrinate a,c-diamide (module M00925, partly present)
(1) Uroporphyrinogen III => Precorrin 2. Reaction R03194 (cobA, K6L26_26835), as in step 6 of module M00846.
(2) Precorrin 2 => Precorrin 3A. S-Adenosyl-L-methionine + Precorrin 2 <=> S-Adenosyl-L-homocysteine + Precorrin 3A + H+ (R03948, EC 2.1.1.130). Catalysed by precorrin-2 C20-methyltransferase / precorrin-3B C17-methyltransferase: K6L26_14415.
(3) Precorrin 3A => Precorrin 3B. Precorrin 3A + Oxygen + NADH + H+ <=> Precorrin 3B + NAD+ + H2O (R05217, EC 1.14.13.83). Catalysed by precorrin-3B synthase: cobG (K6L26_14425).
(4) Precorrin 3B => Precorrin 4. S-Adenosyl-L-methionine + Precorrin 3B <=> S-Adenosyl-L-homocysteine + Precorrin 4 (R05180, EC 2.1.1.131). Catalysed by precorrin-2 C20-methyltransferase / precorrin-3B C17-methyltransferase: K6L26_14415.
(5) Precorrin 4 => Precorrin 5. S-Adenosyl-L-methionine + Precorrin 4 <=> S-Adenosyl-L-homocysteine + Precorrin 5 (R05181, EC 2.1.1.133). Catalysed by precorrin-4/cobalt-precorrin-4 C11-methyltransferase: cobM (K6L26_14395).
(6) Precorrin 5 => Precorrin 6X. Precorrin 6X + Acetate + S-Adenosyl-L-homocysteine <=> Precorrin 5 + S-Adenosyl-L-methionine + H2O (R05219, EC 2.1.1.152). Catalysed by precorrin-6A synthase: cobF (K6L26_07540).
(7) Precorrin 6X => Precorrin 6Y. Precorrin 6Y + NADP+ <=> Precorrin 6X + NADPH + H+ (R05150, EC 1.3.1.54). Catalysed by precorrin-6A/cobalt-precorrin-6A reductase: K6L26_14400.
(8) Precorrin 6Y => Precorrin 8X. 2 S-Adenosyl-L-methionine + Precorrin 6Y <=> 2 S-Adenosyl-L-homocysteine + Precorrin 8X + CO2 (R05149, EC 2.1.1.132). Catalysed by precorrin-6B C5,15-methyltransferase / cobalt-precorrin-6B C5,C15-methyltransferase: cbiE (K6L26_14390).
(9) Precorrin 8X <=> Hydrogenobyrinate (R05177, EC 5.4.99.61). Catalysed by precorrin-8X/cobalt-precorrin-8 methylmutase: K6L26_14420.
(10) Hydrogenobyrinate => Hydrogenobyrinate a,c diamide. Hydrogenobyrinate + 2 L-Glutamine + 2 ATP + 2 H2O <=> Hydrogenobyrinate a,c diamide + 2 Orthophosphate + 2 L-Glutamate + 2 ADP (R05224, EC 6.3.5.9). Catalysed by cobyrinic acid a,c-diamide synthase: K6L26_19930.
(11) Hydrogenobyrinate a,c diamide => Cob(II)yrinate a,c diamide. Hydrogenobyrinate a,c diamide + Cobalt ion + ATP + H2O <=> Cob(II)yrinate a,c diamide + Orthophosphate + ADP + H+ (R05227, EC 6.6.1.2). Catalysed by cobaltochelatase CobN: cobN (K6L26_14430).

## Heme biosynthesis, plants and bacteria, glutamate => heme (module M00121, partly present)
(1) L-Glutamate => L-Glutamyl-tRNA(Glu). tRNA(Glu) + L-Glutamate + ATP <=> L-Glutamyl-tRNA(Glu) + Diphosphate + AMP (R05578, EC 6.1.1.17). Catalysed by glutamyl-tRNA synthetase: gluQRS (K6L26_03625), gltX (K6L26_20870).
(2) L-Glutamyl-tRNA(Glu) => (S)-4-Amino-5-oxopentanoate. Reaction R04109 (K6L26_26845), as in step 1 of module M00926.
(3) (S)-4-Amino-5-oxopentanoate => 5-Aminolevulinate. Reaction R02272 (hemL), as in step 2 of module M00926.
(4) 5-Aminolevulinate => Porphobilinogen. Reaction R00036 (hemB), as in step 3 of module M00926.
(5) Porphobilinogen => Hydroxymethylbilane. Reaction R00084 (hemC), as in step 4 of module M00926.
(6) Hydroxymethylbilane => Uroporphyrinogen III. Reaction R03165 (K6L26_29700, K6L26_26835), as in step 5 of module M00926.
(7) Uroporphyrinogen III => Coproporphyrinogen III. Reaction R03197 (hemE), as in step 6 of module M00926.
(8) Coproporphyrinogen III => Protoporphyrinogen IX. Reaction R03220 or R06895. No gene is listed for this step.
(9) Protoporphyrinogen IX => Protoporphyrin. Protoporphyrinogen IX + 3 Oxygen <=> Protoporphyrin + 3 Hydrogen peroxide (R03222, EC 1.3.3.4). Catalysed by protoporphyrinogen/coproporphyrinogen III oxidase: K6L26_16765, K6L26_19135.
(10) Protoporphyrin => Heme. Protoporphyrin + Fe2+ <=> Heme + 2 H+ (R00310, EC 4.98.1.1). Catalysed by protoporphyrin/coproporphyrin ferrochelatase: K6L26_17715.

## Riboflavin biosynthesis, plants and bacteria, GTP => riboflavin/FMN/FAD (module M00125, partly present)
(1) GTP => 2,5-Diamino-6-(5-phospho-D-ribosylamino)pyrimidin-4(3H)-one. GTP + 4 H2O <=> Formate + 2,5-Diamino-6-(5-phospho-D-ribosylamino)pyrimidin-4(3H)-one + 2 Orthophosphate (R00425, EC 3.5.4.25). Catalysed by 3,4-dihydroxy 2-butanone 4-phosphate synthase / GTP cyclohydrolase II: K6L26_18100.
(2) 2,5-Diamino-6-(5-phospho-D-ribosylamino)pyrimidin-4(3H)-one => 5-Amino-6-(5'-phosphoribosylamino)uracil. 2,5-Diamino-6-(5-phospho-D-ribosylamino)pyrimidin-4(3H)-one + H2O <=> 5-Amino-6-(5'-phosphoribosylamino)uracil + Ammonia (R03459, EC 3.5.4.26). Catalysed by diaminohydroxyphosphoribosylaminopyrimidine deaminase / 5-amino-6-(5-phosphoribosylamino)uracil reductase: ribD (K6L26_18120).
(3) 5-Amino-6-(5'-phosphoribosylamino)uracil => 5-Amino-6-(5'-phospho-D-ribitylamino)uracil. 5-Amino-6-(5'-phospho-D-ribitylamino)uracil + NADP+ <=> 5-Amino-6-(5'-phosphoribosylamino)uracil + NADPH + H+ (R03458, EC 1.1.1.193). Catalysed by diaminohydroxyphosphoribosylaminopyrimidine deaminase / 5-amino-6-(5-phosphoribosylamino)uracil reductase: ribD.
(4) 5-Amino-6-(5'-phospho-D-ribitylamino)uracil => 5-Amino-6-(1-D-ribitylamino)uracil. Reaction R07280. No gene is listed for this step.
(5) New starting compound: D-Ribulose 5-phosphate => L-3,4-Dihydroxybutan-2-one 4-phosphate. D-Ribulose 5-phosphate <=> L-3,4-Dihydroxybutan-2-one 4-phosphate + Formate (R07281, EC 4.1.99.12). Catalysed by 3,4-dihydroxy 2-butanone 4-phosphate synthase / GTP cyclohydrolase II: K6L26_18100.
(6) 5-Amino-6-(1-D-ribitylamino)uracil + L-3,4-Dihydroxybutan-2-one 4-phosphate => 6,7-Dimethyl-8-(D-ribityl)lumazine. 5-Amino-6-(1-D-ribitylamino)uracil + L-3,4-Dihydroxybutan-2-one 4-phosphate <=> 6,7-Dimethyl-8-(D-ribityl)lumazine + 2 H2O + Orthophosphate (R04457, EC 2.5.1.78). Catalysed by 6,7-dimethyl-8-ribityllumazine synthase: K6L26_02040, ribH (K6L26_18095).
(7) 6,7-Dimethyl-8-(D-ribityl)lumazine => Riboflavin. 2 6,7-Dimethyl-8-(D-ribityl)lumazine <=> Riboflavin + 5-Amino-6-(1-D-ribitylamino)uracil (R00066, EC 2.5.1.9). Catalysed by riboflavin synthase: K6L26_18105.
(8) Riboflavin => FMN. ATP + Riboflavin <=> ADP + FMN (R00549, EC 2.7.1.26). Catalysed by riboflavin kinase / FMN adenylyltransferase: K6L26_19750.
(9) FMN => FAD. ATP + FMN <=> Diphosphate + FAD (R00161, EC 2.7.7.2). Catalysed by riboflavin kinase / FMN adenylyltransferase: K6L26_19750.

## Menaquinone biosynthesis, chorismate (+ polyprenyl-PP) => menaquinol (module M00116, partly present)
(1) Chorismate <=> Isochorismate. Reaction R01717. No gene is listed for this step.
(2) Isochorismate => 2-Succinyl-5-enolpyruvyl-6-hydroxy-3-cyclohexene-1-carboxylate. Isochorismate + 2-Oxoglutarate <=> 2-Succinyl-5-enolpyruvyl-6-hydroxy-3-cyclohexene-1-carboxylate + CO2 (R08165, EC 2.2.1.9). Catalysed by 2-succinyl-5-enolpyruvyl-6-hydroxy-3-cyclohexene-1-carboxylate synthase: menD (K6L26_26535).
(3) 2-Succinyl-5-enolpyruvyl-6-hydroxy-3-cyclohexene-1-carboxylate => (1R,6R)-6-Hydroxy-2-succinylcyclohexa-2,4-diene-1-carboxylate. Reaction R08166. No gene is listed for this step.
(4) (1R,6R)-6-Hydroxy-2-succinylcyclohexa-2,4-diene-1-carboxylate => 2-Succinylbenzoate. 2-Succinylbenzoate + H2O <=> (1R,6R)-6-Hydroxy-2-succinylcyclohexa-2,4-diene-1-carboxylate (R04031, EC 4.2.1.113). Catalysed by o-succinylbenzoate synthase: K6L26_16000, K6L26_26555.
(5) 2-Succinylbenzoate => 2-Succinylbenzoyl-CoA. ATP + 2-Succinylbenzoate + CoA <=> AMP + Diphosphate + 2-Succinylbenzoyl-CoA (R04030, EC 6.2.1.26). Catalysed by o-succinylbenzoate---CoA ligase: menE (K6L26_26645).
